One subsystem of Casini2022 - Methanothermobacter thermautotrophicus Z-245 (zoey-rw/soil_microbe_GEMs), a genome-scale metabolic model of Methanothermobacter thermautotrophicus: 4 reactions and 1 gene.

- ATP + oxidized coenzyme F420 (8-hydroxy-5-deazaflavin) => Diphosphate + coenzyme F390-A (adenosine) in the cytosol. Ftsa: coenzyme F390-A synthetase (EC 2.7.7.-), encoded by ftsA [ISG36_07375].
- H2O + coenzyme F390-A (adenosine) <=> AMP + 2 Intracellular proton, H+_c + oxidized coenzyme F420 (8-hydroxy-5-deazaflavin) in the cytosol. coenzyme F390-A hydrolase, no gene assigned.
- Guanosine 5'-triphosphate + oxidized coenzyme F420 (8-hydroxy-5-deazaflavin) => Diphosphate + coenzyme F390-G (guanosine) in the cytosol. Ftsa: coenzyme F390-G synthetase (EC 2.7.7.-), encoded by ftsA [ISG36_07375].
- H2O + coenzyme F390-G (guanosine) <=> Guanosine 5'-monophosphate + 2 Intracellular proton, H+_c + oxidized coenzyme F420 (8-hydroxy-5-deazaflavin) in the cytosol. coenzyme F390-G hydrolase, no gene assigned.

Subsystem: F390